A KEGG organism pathway
Organism: Bilophila wadsworthia (Prokaryotes > Bacteria > Thermodesulfobacteriota > Bilophila)
Projected from a reference pathway through KEGG orthologs, so not all of it need apply to this organism.
Only part of this genome's gene assignments is listed here.

[Reaction sequence 1 (genes listed for only part of it)]
1) Acetyl-[acyl-carrier protein] + Malonyl-[acyl-carrier protein] <=> Acetoacetyl-[acp]. Acetyl-[acyl-carrier protein] + Malonyl-[acyl-carrier protein] <=> Acetoacetyl-[acp] + CO2 + Acyl-carrier protein (R04355, EC 2.3.1.179). Catalysed by 3-oxoacyl-[acyl-carrier-protein] synthase II: WCP94_002503.
2) Acetoacetyl-[acp] <=> (3R)-3-Hydroxybutanoyl-[acyl-carrier protein]. (3R)-3-Hydroxybutanoyl-[acyl-carrier protein] + NADP+ <=> Acetoacetyl-[acp] + NADPH + H+ (R04533, EC 1.1.1.100). Catalysed by 3-oxoacyl-[acyl-carrier protein] reductase: WCP94_004456.
3) (3R)-3-Hydroxybutanoyl-[acyl-carrier protein] <=> But-2-enoyl-[acyl-carrier protein]. Reaction R04428.
4) But-2-enoyl-[acyl-carrier protein] <=> Butyryl-[acp]. Reaction R04429 or R04430.
5) Butyryl-[acp] + Malonyl-[acyl-carrier protein] <=> 3-Oxohexanoyl-[acp]. Butyryl-[acp] + Malonyl-[acyl-carrier protein] <=> 3-Oxohexanoyl-[acp] + CO2 + Acyl-carrier protein (R04952, EC 2.3.1.179). Catalysed by 3-oxoacyl-[acyl-carrier-protein] synthase II: WCP94_002503.
6) 3-Oxohexanoyl-[acp] <=> (3R)-3-Hydroxyhexanoyl-[acyl-carrier protein]. (3R)-3-Hydroxyhexanoyl-[acyl-carrier protein] + NADP+ <=> 3-Oxohexanoyl-[acp] + NADPH + H+ (R04953, EC 1.1.1.100). Catalysed by 3-oxoacyl-[acyl-carrier protein] reductase: WCP94_004456.
7) (3R)-3-Hydroxyhexanoyl-[acyl-carrier protein] <=> trans-Hex-2-enoyl-[acp]. Reaction R04954.
8) trans-Hex-2-enoyl-[acp] <=> Hexanoyl-[acp]. Reaction R04955 or R04956.
9) Hexanoyl-[acp] + Malonyl-[acyl-carrier protein] <=> 3-Oxooctanoyl-[acp]. Hexanoyl-[acp] + Malonyl-[acyl-carrier protein] <=> 3-Oxooctanoyl-[acp] + CO2 + Acyl-carrier protein (R04957, EC 2.3.1.179). Catalysed by 3-oxoacyl-[acyl-carrier-protein] synthase II: WCP94_002503.
10) 3-Oxooctanoyl-[acp] <=> (3R)-3-Hydroxyoctanoyl-[acyl-carrier protein]. (3R)-3-Hydroxyoctanoyl-[acyl-carrier protein] + NADP+ <=> 3-Oxooctanoyl-[acp] + NADPH + H+ (R04536, EC 1.1.1.100). Catalysed by 3-oxoacyl-[acyl-carrier protein] reductase: WCP94_004456.
11) (3R)-3-Hydroxyoctanoyl-[acyl-carrier protein] <=> trans-Oct-2-enoyl-[acp]. Reaction R04537.
12) trans-Oct-2-enoyl-[acp] <=> Octanoyl-[acp]. Reaction R04958 or R04959.
13) Octanoyl-[acp] + Malonyl-[acyl-carrier protein] <=> 3-Oxodecanoyl-[acp]. Octanoyl-[acp] + Malonyl-[acyl-carrier protein] <=> 3-Oxodecanoyl-[acp] + CO2 + Acyl-carrier protein (R04960, EC 2.3.1.179). Catalysed by 3-oxoacyl-[acyl-carrier-protein] synthase II: WCP94_002503.
14) 3-Oxodecanoyl-[acp] <=> (3R)-3-Hydroxydecanoyl-[acyl-carrier protein]. (3R)-3-Hydroxydecanoyl-[acyl-carrier protein] + NADP+ <=> 3-Oxodecanoyl-[acp] + NADPH (R04534, EC 1.1.1.100). Catalysed by 3-oxoacyl-[acyl-carrier protein] reductase: WCP94_004456.
15) (3R)-3-Hydroxydecanoyl-[acyl-carrier protein] <=> trans-Dec-2-enoyl-[acp]. Reaction R04535.
16) trans-Dec-2-enoyl-[acp] <=> Decanoyl-[acp]. Reaction R04961 or R04962.
17) Decanoyl-[acp] + Malonyl-[acyl-carrier protein] <=> 3-Oxododecanoyl-[acp]. Decanoyl-[acp] + Malonyl-[acyl-carrier protein] <=> 3-Oxododecanoyl-[acp] + CO2 + Acyl-carrier protein (R04963, EC 2.3.1.179). Catalysed by 3-oxoacyl-[acyl-carrier-protein] synthase II: WCP94_002503.
18) 3-Oxododecanoyl-[acp] <=> (3R)-3-Hydroxydodecanoyl-[acyl-carrier protein]. (3R)-3-Hydroxydodecanoyl-[acyl-carrier protein] + NADP+ <=> 3-Oxododecanoyl-[acp] + NADPH + H+ (R04964, EC 1.1.1.100). Catalysed by 3-oxoacyl-[acyl-carrier protein] reductase: WCP94_004456.
19) (3R)-3-Hydroxydodecanoyl-[acyl-carrier protein] <=> trans-Dodec-2-enoyl-[acp]. Reaction R04965.
20) trans-Dodec-2-enoyl-[acp] <=> Dodecanoyl-[acyl-carrier protein]. Reaction R04724 or R04725.
21) Dodecanoyl-[acyl-carrier protein] + Malonyl-[acyl-carrier protein] <=> 3-Oxotetradecanoyl-[acp]. Dodecanoyl-[acyl-carrier protein] + Malonyl-[acyl-carrier protein] <=> 3-Oxotetradecanoyl-[acp] + CO2 + Acyl-carrier protein (R04726, EC 2.3.1.179). Catalysed by 3-oxoacyl-[acyl-carrier-protein] synthase II: WCP94_002503.
22) 3-Oxotetradecanoyl-[acp] <=> (3R)-3-Hydroxytetradecanoyl-[acyl-carrier protein]. (3R)-3-Hydroxytetradecanoyl-[acyl-carrier protein] + NADP+ <=> 3-Oxotetradecanoyl-[acp] + NADPH + H+ (R04566, EC 1.1.1.100). Catalysed by 3-oxoacyl-[acyl-carrier protein] reductase: WCP94_004456.
23) (3R)-3-Hydroxytetradecanoyl-[acyl-carrier protein] <=> trans-Tetradec-2-enoyl-[acp]. Reaction R04568.
24) trans-Tetradec-2-enoyl-[acp] <=> Tetradecanoyl-[acp]. Reaction R04966 or R04967.
25) Tetradecanoyl-[acp] + Malonyl-[acyl-carrier protein] <=> 3-Oxohexadecanoyl-[acp]. Tetradecanoyl-[acp] + Malonyl-[acyl-carrier protein] <=> 3-Oxohexadecanoyl-[acp] + CO2 + Acyl-carrier protein (R04968, EC 2.3.1.179). Catalysed by 3-oxoacyl-[acyl-carrier-protein] synthase II: WCP94_002503.
26) 3-Oxohexadecanoyl-[acp] <=> (3R)-3-Hydroxypalmitoyl-[acyl-carrier protein]. (3R)-3-Hydroxypalmitoyl-[acyl-carrier protein] + NADP+ <=> 3-Oxohexadecanoyl-[acp] + NADPH + H+ (R04543, EC 1.1.1.100). Catalysed by 3-oxoacyl-[acyl-carrier protein] reductase: WCP94_004456.
27) (3R)-3-Hydroxypalmitoyl-[acyl-carrier protein] <=> trans-Hexadec-2-enoyl-[acp]. Reaction R04544.
28) trans-Hexadec-2-enoyl-[acp] <=> Hexadecanoyl-[acp]. Reaction R04969 or R04970.

[Reaction sequence 2 (genes listed for only part of it)]
1) Oxaloacetate + Acetyl-CoA <=> Citrate. Citrate + CoA <=> Acetyl-CoA + H2O + Oxaloacetate (R00351, EC 2.3.3.3). Catalysed by citrate (Re)-synthase: WCP94_002211.
2) Citrate <=> Isocitrate. Reaction R01325 then R01900 or R01324.
3) Isocitrate <=> 2-Oxoglutarate. Isocitrate + NADP+ <=> Oxalosuccinate + NADPH + H+ (R01899, EC 1.1.1.42). Catalysed by isocitrate dehydrogenase: WCP94_000927. Then: Oxalosuccinate <=> 2-Oxoglutarate + CO2 (R00268, EC 1.1.1.42). Catalysed by isocitrate dehydrogenase: WCP94_000927. Alternatively: Isocitrate + NADP+ <=> 2-Oxoglutarate + CO2 + NADPH + H+ (R00267, EC 1.1.1.42). Catalysed by isocitrate dehydrogenase: WCP94_000927.

[Reaction sequence 3]
1) Starch <=> D-Glucose 1-phosphate. Starch + Orthophosphate <=> Amylose + D-Glucose 1-phosphate (R02111, EC 2.4.1.1). Catalysed by glycogen phosphorylase: WCP94_003973.
2) D-Glucose 1-phosphate <=> D-Glucose 6-phosphate (R08639, EC 5.4.2.2). Catalysed by phosphomannomutase / phosphoglucomutase: WCP94_001648.

[Further reactions]
  Succinate <=> Fumarate. Quinone + Succinate <=> Hydroquinone + Fumarate (R02164, EC 1.3.5.1). Catalysed by succinate dehydrogenase iron-sulfur subunit: WCP94_001518.
  4-Hydroxy-2-oxopentanoate <=> Pyruvate + Acetaldehyde. Acetaldehyde + Pyruvate <=> 4-Hydroxy-2-oxopentanoate (R00750, EC 4.1.3.39). Catalysed by 4-hydroxy 2-oxovalerate aldolase: WCP94_002262.
  Pyruvate <=> Phosphoenolpyruvate. ATP + Pyruvate + Orthophosphate <=> AMP + Phosphoenolpyruvate + Diphosphate (R00206, EC 2.7.9.1). Catalysed by pyruvate, orthophosphate dikinase: WCP94_003011.
  Succinate <=> Succinyl-CoA. ATP + Succinate + CoA <=> ADP + Orthophosphate + Succinyl-CoA (R00405, EC 6.2.1.5). Catalysed by succinyl-CoA synthetase beta subunit: WCP94_001939.
  D-Fructose 6-phosphate + D-Glyceraldehyde 3-phosphate <=> D-Erythrose 4-phosphate + D-Xylulose 5-phosphate (R01067, EC 2.2.1.1). Catalysed by transketolase: WCP94_004242.
  Sedoheptulose 7-phosphate + D-Glyceraldehyde 3-phosphate <=> D-Ribose 5-phosphate + D-Xylulose 5-phosphate (R01641, EC 2.2.1.1). Catalysed by transketolase: WCP94_004242.
  3-Methyl-2-oxobutanoic acid <=> L-Valine. L-Valine + 2-Oxoglutarate <=> 3-Methyl-2-oxobutanoic acid + L-Glutamate (R01214, EC 2.6.1.42). Catalysed by branched-chain amino acid aminotransferase: WCP94_001281, WCP94_001807.
  (S)-3-Methyl-2-oxopentanoic acid <=> L-Isoleucine. L-Isoleucine + 2-Oxoglutarate <=> (S)-3-Methyl-2-oxopentanoic acid + L-Glutamate (R02199, EC 2.6.1.42). Catalysed by branched-chain amino acid aminotransferase: WCP94_001281, WCP94_001807.
  alpha-D-Glucose 6-phosphate <=> D-Fructose 6-phosphate (R13199, EC 5.3.1.9). Catalysed by glucose-6-phosphate isomerase: WCP94_001535.
  5-(5-Phospho-D-ribosylaminoformimino)-1-(5-phosphoribosyl)-imidazole-4-carboxamide <=> N-(5'-Phospho-D-1'-ribulosylformimino)-5-amino-1-(5''-phospho-D-ribosyl)-4-imidazolecarboxamide (R04640, EC 5.3.1.16). Catalysed by phosphoribosylformimino-5-aminoimidazole carboxamide ribotide isomerase: WCP94_001070.
  Glycine <=> L-Serine. 5,10-Methylenetetrahydrofolate + Glycine + H2O <=> Tetrahydrofolate + L-Serine (R00945, EC 2.1.2.1). Catalysed by glycine hydroxymethyltransferase: WCP94_002502.
  UDP-3-O-(3-hydroxytetradecanoyl)-N-acetylglucosamine <=> UDP-3-O-(3-hydroxytetradecanoyl)-D-glucosamine. UDP-3-O-(3-hydroxytetradecanoyl)-N-acetylglucosamine + H2O <=> UDP-3-O-(3-hydroxytetradecanoyl)-D-glucosamine + Acetate (R04587, EC 3.5.1.108). Catalysed by UDP-3-O-[3-hydroxymyristoyl] N-acetylglucosamine deacetylase: WCP94_001177.
  UDP-2,3-bis(3-hydroxytetradecanoyl)glucosamine + Lipid X <=> Lipid A disaccharide. UDP-2,3-bis(3-hydroxytetradecanoyl)glucosamine + Lipid X <=> UDP + Lipid A disaccharide (R04606, EC 2.4.1.182). Catalysed by lipid-A-disaccharide synthase: WCP94_002095.
  KDO2-lipid IVA <=> Lauroyl-KDO2-lipid IV(A). Dodecanoyl-[acyl-carrier protein] + KDO2-lipid IVA <=> Lauroyl-KDO2-lipid IV(A) + Acyl-carrier protein (R05146, EC 2.3.1.241). Catalysed by Kdo2-lipid IVA lauroyltransferase/acyltransferase: WCP94_001663.
  alpha-D-Glucose 6-phosphate <=> beta-D-Glucose 6-phosphate (R02739, EC 5.3.1.9). Catalysed by glucose-6-phosphate isomerase: WCP94_001535.
  5-Aminolevulinate <=> Porphobilinogen. 2 5-Aminolevulinate <=> Porphobilinogen + 2 H2O (R00036, EC 4.2.1.24). Catalysed by porphobilinogen synthase: WCP94_002375.
  Glycine <=> Ammonia. Glycine + Tetrahydrofolate + NAD+ <=> 5,10-Methylenetetrahydrofolate + Ammonia + CO2 + NADH + H+ (R01221, EC 1.4.1.27). Catalysed by dihydrolipoyl dehydrogenase: WCP94_001099.
  Malonyl-[acp] methyl ester <=> 3-Ketoglutaryl-[acp] methyl ester. Malonyl-[acp] methyl ester + Malonyl-[acyl-carrier protein] <=> 3-Ketoglutaryl-[acp] methyl ester + CO2 + Acyl-carrier protein (R10115, EC 2.3.1.179). Catalysed by 3-oxoacyl-[acyl-carrier-protein] synthase II: WCP94_002503.
  3-Ketoglutaryl-[acp] methyl ester <=> 3-Hydroxyglutaryl-[acp] methyl ester. 3-Ketoglutaryl-[acp] methyl ester + NADPH + H+ <=> 3-Hydroxyglutaryl-[acp] methyl ester + NADP+ (R10116, EC 1.1.1.100). Catalysed by 3-oxoacyl-[acyl-carrier protein] reductase: WCP94_004456.
  Glutaryl-[acp] methyl ester <=> 3-Ketopimeloyl-[acp] methyl ester. Glutaryl-[acp] methyl ester + Malonyl-[acyl-carrier protein] <=> 3-Ketopimeloyl-[acp] methyl ester + CO2 + Acyl-carrier protein (R10119, EC 2.3.1.179). Catalysed by 3-oxoacyl-[acyl-carrier-protein] synthase II: WCP94_002503.
  3-Ketopimeloyl-[acp] methyl ester <=> 3-Hydroxypimeloyl-[acp] methyl ester. 3-Ketopimeloyl-[acp] methyl ester + NADPH + H+ <=> 3-Hydroxypimeloyl-[acp] methyl ester + NADP+ (R10120, EC 1.1.1.100). Catalysed by 3-oxoacyl-[acyl-carrier protein] reductase: WCP94_004456.
  2-epi-5-epi-Valiolone 7-phosphate <=> 5-epi-Valiolone 7-phosphate (R11081, EC 5.1.3.35). Catalysed by 2-epi-5-epi-valiolone 7-phosphate 2-epimerase: WCP94_000505.
  L-Tyrosine <=> Iminoglycine. L-Tyrosine + S-Adenosyl-L-methionine + Reduced acceptor <=> Iminoglycine + 4-Cresol + 5'-Deoxyadenosine + L-Methionine + Acceptor (R10246, EC 4.1.99.19). Catalysed by 2-iminoacetate synthase: WCP94_003874.
  (2S,4S)-4-Hydroxy-2,3,4,5-tetrahydrodipicolinate <=> 2,3,4,5-Tetrahydrodipicolinate. 2,3,4,5-Tetrahydrodipicolinate + NAD+ + H2O <=> (2S,4S)-4-Hydroxy-2,3,4,5-tetrahydrodipicolinate + NADH + H+ (R04198, EC 1.17.1.8). Catalysed by 4-hydroxy-tetrahydrodipicolinate reductase: WCP94_003722.
  (2S,4S)-4-Hydroxy-2,3,4,5-tetrahydrodipicolinate <=> 2,3,4,5-Tetrahydrodipicolinate. 2,3,4,5-Tetrahydrodipicolinate + NADP+ + H2O <=> (2S,4S)-4-Hydroxy-2,3,4,5-tetrahydrodipicolinate + NADPH + H+ (R04199, EC 1.17.1.8). Catalysed by 4-hydroxy-tetrahydrodipicolinate reductase: WCP94_003722.
  Adenosine-GDP-cobinamide + alpha-Ribazole <=> Cobamide coenzyme. Cobamide coenzyme + GMP <=> Adenosine-GDP-cobinamide + alpha-Ribazole (R05223, EC 2.7.8.26). Catalysed by adenosylcobinamide-GDP ribazoletransferase: WCP94_000444.
  Phenylacetic acid <=> Phenylacetyl-CoA. ATP + Phenylacetic acid + CoA <=> AMP + Diphosphate + Phenylacetyl-CoA (R02539, EC 6.2.1.30). Catalysed by phenylacetate-CoA ligase: WCP94_001566.
  (3S)-3-Hydroxyadipyl-CoA <=> 3-Oxoadipyl-CoA. (3S)-3-Hydroxyadipyl-CoA + NAD+ <=> 3-Oxoadipyl-CoA + NADH + H+ (R06941, EC 1.1.1.157). Catalysed by 3-hydroxybutyryl-CoA dehydrogenase: WCP94_000551.
  Quinolinate <=> Nicotinate D-ribonucleotide. Nicotinate D-ribonucleotide + Diphosphate + CO2 <=> Quinolinate + 5-Phospho-alpha-D-ribose 1-diphosphate (R03348, EC 2.4.2.19). Catalysed by nicotinate-nucleotide pyrophosphorylase (carboxylating): WCP94_002489.
  L-Leucine <=> 4-Methyl-2-oxopentanoate. L-Leucine + 2-Oxoglutarate <=> 4-Methyl-2-oxopentanoate + L-Glutamate (R01090, EC 2.6.1.42). Catalysed by branched-chain amino acid aminotransferase: WCP94_001281, WCP94_001807.
  Enzyme N6-(dihydrolipoyl)lysine <=> Enzyme N6-(lipoyl)lysine. Enzyme N6-(dihydrolipoyl)lysine + NAD+ <=> Enzyme N6-(lipoyl)lysine + NADH + H+ (R07618, EC 1.8.1.4). Catalysed by dihydrolipoyl dehydrogenase: WCP94_001099.
  D-Mannose 6-phosphate <=> D-Mannose 1-phosphate (R01818, EC 5.4.2.8). Catalysed by phosphomannomutase / phosphoglucomutase: WCP94_001648.
  4-(Cytidine 5'-diphospho)-2-C-methyl-D-erythritol <=> 2-Phospho-4-(cytidine 5'-diphospho)-2-C-methyl-D-erythritol. 4-(Cytidine 5'-diphospho)-2-C-methyl-D-erythritol + ATP <=> 2-Phospho-4-(cytidine 5'-diphospho)-2-C-methyl-D-erythritol + ADP (R05634, EC 2.7.1.148). Catalysed by 4-diphosphocytidyl-2-C-methyl-D-erythritol kinase: WCP94_002009.
  Coenzyme M 7-mercaptoheptanoylthreonine-phosphate heterodisulfide <=> Coenzyme B + Coenzyme M. Coenzyme B + Coenzyme M + 2 Oxidized ferredoxin <=> Coenzyme M 7-mercaptoheptanoylthreonine-phosphate heterodisulfide + 2 Reduced ferredoxin + 2 H+ (R11931, EC 1.8.7.3). Catalysed by heterodisulfide reductase subunit A2: WCP94_001529.
  Coenzyme M 7-mercaptoheptanoylthreonine-phosphate heterodisulfide <=> Coenzyme B + Coenzyme M. Coenzyme B + Coenzyme M + 2 Coenzyme F420 + 2 Reduced ferredoxin + 2 H+ <=> Coenzyme M 7-mercaptoheptanoylthreonine-phosphate heterodisulfide + 2 Reduced coenzyme F420 + 2 Oxidized ferredoxin (R11928, EC 1.8.98.4). Catalysed by heterodisulfide reductase subunit A2: WCP94_001529.
  Coenzyme M 7-mercaptoheptanoylthreonine-phosphate heterodisulfide <=> Coenzyme B + Coenzyme M. Coenzyme B + Coenzyme M + 2 Reduced ferredoxin + 2 H+ <=> Coenzyme M 7-mercaptoheptanoylthreonine-phosphate heterodisulfide + 2 Oxidized ferredoxin + 2 Hydrogen (R11943, EC 1.8.98.5). Catalysed by heterodisulfide reductase subunit A2: WCP94_001529.
  Coenzyme M 7-mercaptoheptanoylthreonine-phosphate heterodisulfide <=> Coenzyme B + Coenzyme M. Coenzyme B + Coenzyme M + 2 Reduced ferredoxin + 2 CO2 + 2 H+ <=> Coenzyme M 7-mercaptoheptanoylthreonine-phosphate heterodisulfide + 2 Oxidized ferredoxin + 2 Formate (R11944, EC 1.8.98.6). Catalysed by heterodisulfide reductase subunit A2: WCP94_001529.
  3-Methyl-2-oxobutanoic acid <=> 2-Dehydropantoate. 5,10-Methylenetetrahydrofolate + 3-Methyl-2-oxobutanoic acid + H2O <=> Tetrahydrofolate + 2-Dehydropantoate (R01226, EC 2.1.2.11). Catalysed by 3-methyl-2-oxobutanoate hydroxymethyltransferase: WCP94_001088.
  5-O-(1-Carboxyvinyl)-3-phosphoshikimate <=> Chorismate. 5-O-(1-Carboxyvinyl)-3-phosphoshikimate <=> Chorismate + Orthophosphate (R01714, EC 4.2.3.5). Catalysed by chorismate synthase: WCP94_002856.
  Acetate <=> Acetyl phosphate. ATP + Acetate <=> ADP + Acetyl phosphate (R00315, EC 2.7.2.1). Catalysed by acetate kinase: WCP94_003572.
  Hypoxanthine <=> Xanthine. Hypoxanthine + NAD+ + H2O <=> Xanthine + NADH + H+ (R01768, EC 1.17.1.4). Catalysed by xanthine dehydrogenase FAD-binding subunit: WCP94_000920; xanthine dehydrogenase iron-sulfur-binding subunit: WCP94_000921.
  Xanthine <=> Urate. Xanthine + NAD+ + H2O <=> Urate + NADH + H+ (R02103, EC 1.17.1.4). Catalysed by xanthine dehydrogenase FAD-binding subunit: WCP94_000920; xanthine dehydrogenase iron-sulfur-binding subunit: WCP94_000921.
  L-Glutamine <=> Carbamoyl phosphate. 2 ATP + L-Glutamine + HCO3- + H2O <=> 2 ADP + Orthophosphate + L-Glutamate + Carbamoyl phosphate (R00575, EC 6.3.5.5). Catalysed by carbamoyl-phosphate synthase large subunit: WCP94_004359.
  Pimeloyl-[acyl-carrier protein] <=> 8-Amino-7-oxononanoate. Pimeloyl-[acyl-carrier protein] + L-Alanine <=> 8-Amino-7-oxononanoate + Acyl-carrier protein + CO2 (R10124, EC 2.3.1.47). Catalysed by 8-amino-7-oxononanoate synthase: WCP94_003027.
  Pimeloyl-CoA <=> 8-Amino-7-oxononanoate. Pimeloyl-CoA + L-Alanine <=> 8-Amino-7-oxononanoate + CoA + CO2 (R03210, EC 2.3.1.47). Catalysed by 8-amino-7-oxononanoate synthase: WCP94_003027.
  dTMP <=> dTDP. ATP + dTMP <=> ADP + dTDP (R02094, EC 2.7.4.9). Catalysed by dTMP kinase: WCP94_001875.
  UDP-N-acetyl-3-(1-carboxyvinyl)-D-glucosamine <=> UDP-N-acetylmuramate. UDP-N-acetylmuramate + NAD+ <=> UDP-N-acetyl-3-(1-carboxyvinyl)-D-glucosamine + NADH + H+ (R03191, EC 1.3.1.98). Catalysed by UDP-N-acetylmuramate dehydrogenase: WCP94_002603.
  UDP-N-acetyl-3-(1-carboxyvinyl)-D-glucosamine <=> UDP-N-acetylmuramate. UDP-N-acetylmuramate + NADP+ <=> UDP-N-acetyl-3-(1-carboxyvinyl)-D-glucosamine + NADPH + H+ (R03192, EC 1.3.1.98). Catalysed by UDP-N-acetylmuramate dehydrogenase: WCP94_002603.
  ADP-D-glycero-beta-D-manno-heptose <=> ADP-L-glycero-beta-D-manno-heptose (R05176, EC 5.1.3.20). Catalysed by ADP-L-glycero-D-manno-heptose 6-epimerase: WCP94_001162.
  3-Oxopropanoate <=> Acetyl-CoA. 3-Oxopropanoate + CoA + NAD+ <=> Acetyl-CoA + CO2 + NADH + H+ (R00705, EC 1.2.1.18, 1.2.1.27). Catalysed by malonate-semialdehyde dehydrogenase (acetylating) / methylmalonate-semialdehyde dehydrogenase: WCP94_003055.
  3-Oxopropanoate <=> Acetyl-CoA. 3-Oxopropanoate + CoA + NADP+ <=> Acetyl-CoA + CO2 + NADPH + H+ (R00706, EC 1.2.1.18). Catalysed by malonate-semialdehyde dehydrogenase (acetylating) / methylmalonate-semialdehyde dehydrogenase: WCP94_003055.
  O-Phospho-L-homoserine <=> L-Threonine. O-Phospho-L-homoserine + H2O <=> L-Threonine + Orthophosphate (R01466, EC 4.2.3.1). Catalysed by threonine synthase: WCP94_000680.
  D-Glucose 1-phosphate <=> CDP-glucose. CTP + D-Glucose 1-phosphate <=> Diphosphate + CDP-glucose (R00956, EC 2.7.7.33). Catalysed by glucose-1-phosphate cytidylyltransferase: WCP94_001554.
  GDP-mannose <=> GDP-4-dehydro-6-deoxy-D-mannose. GDP-mannose <=> GDP-4-dehydro-6-deoxy-D-mannose + H2O (R00888, EC 4.2.1.47). Catalysed by GDPmannose 4,6-dehydratase: WCP94_001731.
  3-Deoxy-D-manno-octulosonate <=> CMP-3-deoxy-D-manno-octulosonate. CTP + 3-Deoxy-D-manno-octulosonate <=> Diphosphate + CMP-3-deoxy-D-manno-octulosonate (R03351, EC 2.7.7.38). Catalysed by 3-deoxy-manno-octulosonate cytidylyltransferase (CMP-KDO synthetase): WCP94_001137.
  Dihydrolipoylprotein <=> Lipoylprotein. Dihydrolipoylprotein + NAD+ <=> Lipoylprotein + NADH + H+ (R03815, EC 1.8.1.4). Catalysed by dihydrolipoyl dehydrogenase: WCP94_001099.
  3-Phospho-D-glycerate <=> 3-Phosphonooxypyruvate. 3-Phospho-D-glycerate + NAD+ <=> 3-Phosphonooxypyruvate + NADH + H+ (R01513, EC 1.1.1.95). Catalysed by D-3-phosphoglycerate dehydrogenase / 2-oxoglutarate reductase: WCP94_002862.
  alpha-D-Glucose 6-phosphate <=> D-Glucose 1-phosphate. D-Glucose 1-phosphate <=> alpha-D-Glucose 6-phosphate (R00959, EC 5.4.2.2). Catalysed by phosphomannomutase / phosphoglucomutase: WCP94_001648.
  3-Methyl-2-oxobutanoic acid + Acetyl-CoA <=> alpha-Isopropylmalate. alpha-Isopropylmalate + CoA <=> Acetyl-CoA + 3-Methyl-2-oxobutanoic acid + H2O (R01213, EC 2.3.3.13). Catalysed by 2-isopropylmalate synthase: WCP94_001493.
  Hexadecanoic acid <=> Palmitoyl-CoA. ATP + Hexadecanoic acid + CoA <=> AMP + Palmitoyl-CoA + Diphosphate (R01280, EC 6.2.1.3). Catalysed by long-chain-fatty-acid---CoA ligase: WCP94_003625.
  D-Ribose 5-phosphate <=> 5-Phospho-alpha-D-ribose 1-diphosphate. ATP + D-Ribose 5-phosphate <=> AMP + 5-Phospho-alpha-D-ribose 1-diphosphate (R01049, EC 2.7.6.1). Catalysed by ribose-phosphate pyrophosphokinase: WCP94_002010.
  D-Ribose 5-phosphate + D-Glyceraldehyde 3-phosphate + L-Glutamine <=> Pyridoxal phosphate. D-Ribose 5-phosphate + D-Glyceraldehyde 3-phosphate + L-Glutamine <=> Pyridoxal phosphate + L-Glutamate + 3 H2O + Orthophosphate (R10089, EC 4.3.3.6). Catalysed by pyridoxal 5'-phosphate synthase pdxS subunit: WCP94_004334.
  2-Oxoadipate <=> Glutaryl-CoA. 2-Oxoadipate + CoA + NAD+ <=> Glutaryl-CoA + CO2 + NADH + H+ (R01933, EC 1.2.1.-). Catalysed by dihydrolipoyl dehydrogenase: WCP94_001099.
  Sulfoacetaldehyde <=> 2-Hydroxyethanesulfonate. 2-Hydroxyethanesulfonate + NAD+ <=> Sulfoacetaldehyde + NADH + H+ (R13009, EC 1.1.1.433). Catalysed by sulfoacetaldehyde reductase (NADH): WCP94_000947.
  Malonyl-[acyl-carrier protein] + Hexadecanoyl-[acp] <=> 3-Oxostearoyl-[acp]. Hexadecanoyl-[acp] + Malonyl-[acyl-carrier protein] <=> 3-Oxostearoyl-[acp] + Acyl-carrier protein + CO2 (R07762, EC 2.3.1.179). Catalysed by 3-oxoacyl-[acyl-carrier-protein] synthase II: WCP94_002503.
  3-Oxostearoyl-[acp] <=> (3R)-3-Hydroxyoctadecanoyl-[acyl-carrier protein]. 3-Oxostearoyl-[acp] + NADPH + H+ <=> (3R)-3-Hydroxyoctadecanoyl-[acyl-carrier protein] + NADP+ (R07763, EC 1.1.1.100). Catalysed by 3-oxoacyl-[acyl-carrier protein] reductase: WCP94_004456.
  Retinol <=> Retinal. Retinol + NAD+ <=> Retinal + NADH + H+ (R02124, EC 1.1.1.1). Catalysed by alcohol dehydrogenase: WCP94_000842, WCP94_003264.
  Pantetheine 4'-phosphate <=> Dephospho-CoA. Dephospho-CoA + H2O <=> Pantetheine 4'-phosphate + AMP (R03036, EC 3.6.1.9). Catalysed by nucleoside triphosphate diphosphatase: WCP94_001419.
  Acetoacetyl-CoA <=> (S)-3-Hydroxybutanoyl-CoA. (S)-3-Hydroxybutanoyl-CoA + NADP+ <=> Acetoacetyl-CoA + NADPH + H+ (R01976, EC 1.1.1.157). Catalysed by 3-hydroxybutyryl-CoA dehydrogenase: WCP94_000551.
  L-Glutamate <=> L-Glutamine. L-Glutamine + H2O <=> L-Glutamate + Ammonia (R00256, EC 6.3.5.5). Catalysed by carbamoyl-phosphate synthase large subunit: WCP94_004359.
  2-Hydroxy-3-oxopropanoate <=> 2-Dehydro-3-deoxy-D-glucarate. 2-Hydroxy-3-oxopropanoate + Pyruvate <=> 2-Dehydro-3-deoxy-D-glucarate (R03277, EC 4.1.2.20). Catalysed by 2-dehydro-3-deoxyglucarate aldolase: WCP94_001501.
  Pyridoxine <=> Pyridoxine phosphate. ATP + Pyridoxine <=> ADP + Pyridoxine phosphate (R01909, EC 2.7.1.35). Catalysed by pyridoxine kinase: WCP94_000638.
  L-Aspartate <=> D-Aspartate (R00491, EC 5.1.1.13). Catalysed by aspartate racemase: WCP94_000407, WCP94_002078.
  Acetate <=> Acetyl-CoA. ATP + Acetate + CoA <=> ADP + Acetyl-CoA + Orthophosphate (R00229, EC 6.2.1.13). Catalysed by acetate---CoA ligase (ADP-forming): WCP94_004022.
  Pyruvate <=> Acetyl-CoA. Pyruvate + CoA + NAD+ <=> Acetyl-CoA + CO2 + NADH + H+ (R00209, EC 1.2.1.104). Catalysed by dihydrolipoyl dehydrogenase: WCP94_001099.
  N,N-Dimethylglycine <=> Betaine. Betaine + Co(I) corrinoid protein <=> N,N-Dimethylglycine + Methyl-Co(III) corrinoid protein (R12787, EC 2.1.1.376). Catalysed by glycine betaine---corrinoid protein Co-methyltransferase: WCP94_000459.
  2-Oxoglutarate <=> Succinyl-CoA. 2-Oxoglutarate + CoA + NAD+ <=> Succinyl-CoA + CO2 + NADH + H+ (R08549, EC 1.2.1.105). Catalysed by dihydrolipoyl dehydrogenase: WCP94_001099.
  (S)-Methylmalonate semialdehyde <=> Propanoyl-CoA. (S)-Methylmalonate semialdehyde + CoA + NAD+ <=> Propanoyl-CoA + CO2 + NADH + H+ (R00935, EC 1.2.1.27). Catalysed by malonate-semialdehyde dehydrogenase (acetylating) / methylmalonate-semialdehyde dehydrogenase: WCP94_003055.
  Itaconate <=> Itaconyl-CoA. ATP + Itaconate + CoA <=> ADP + Orthophosphate + Itaconyl-CoA (R02404, EC 6.2.1.5). Catalysed by succinyl-CoA synthetase beta subunit: WCP94_001939.
  Glycerone phosphate <=> Methylglyoxal. Glycerone phosphate <=> Methylglyoxal + Orthophosphate (R01016, EC 4.2.3.3). Catalysed by methylglyoxal synthase: WCP94_000766.
  GTP <=> GMP. GTP + H2O <=> GMP + Diphosphate (R00426, EC 3.6.1.9). Catalysed by nucleoside triphosphate diphosphatase: WCP94_001419.
  ATP <=> AMP. ATP + H2O <=> AMP + Diphosphate (R00087, EC 3.6.1.9). Catalysed by nucleoside triphosphate diphosphatase: WCP94_001419.
  3',5'-Cyclic AMP <=> AMP. 3',5'-Cyclic AMP + H2O <=> AMP (R00191, EC 3.1.4.53). Catalysed by 3',5'-cyclic-AMP phosphodiesterase: WCP94_000621.
  CTP <=> CMP. CTP + H2O <=> CMP + Diphosphate (R00515, EC 3.6.1.9). Catalysed by nucleoside triphosphate diphosphatase: WCP94_001419.
  dUDP <=> dUMP. ATP + dUMP <=> ADP + dUDP (R02098, EC 2.7.4.9). Catalysed by dTMP kinase: WCP94_001875.
  (2R,3R)-3-Methylornithinyl-N6-lysine <=> (2R,3R)-3-Methylglutamyl-5-semialdehyde-N6-lysine. (2R,3R)-3-Methylornithinyl-N6-lysine + NAD+ + H2O <=> (2R,3R)-3-Methylglutamyl-5-semialdehyde-N6-lysine + Ammonia + NADH + H+ (R10012, EC 1.4.1.-). Catalysed by 3-methylornithyl-N6-L-lysine dehydrogenase: WCP94_000321.
  L-Serine <=> 5,10-Methylenetetrahydromethanopterin. L-Serine + 5,6,7,8-Tetrahydromethanopterin <=> 5,10-Methylenetetrahydromethanopterin + Glycine + H2O (R09099, EC 2.1.2.1). Catalysed by glycine hydroxymethyltransferase: WCP94_002502.
  Protoporphyrin <=> Magnesium protoporphyrin. ATP + Protoporphyrin + Magnesium cation + H2O <=> ADP + Orthophosphate + Magnesium protoporphyrin + 2 H+ (R03877, EC 6.6.1.1). Catalysed by magnesium chelatase subunit D: WCP94_003493.
  alpha-D-Ribose 1-phosphate <=> D-Ribose 5-phosphate (R01057, EC 5.4.2.2). Catalysed by phosphomannomutase / phosphoglucomutase: WCP94_001648.
  UMP <=> UTP. UTP + H2O <=> UMP + Diphosphate (R00662, EC 3.6.1.9). Catalysed by nucleoside triphosphate diphosphatase: WCP94_001419.
  5-Dehydro-L-gluconate <=> D-Tagaturonate (R11772, EC 5.1.-.-). Catalysed by 5-keto-L-gluconate epimerase: WCP94_000588.
  Links Ubiquinol and Ubiquinone. 2 Ubiquinol + Oxygen + 4 H+ <=> 2 Ubiquinone + 2 H2O + 4 H+ (R11325, EC 7.1.1.7). Catalysed by cytochrome bd ubiquinol oxidase subunit I: WCP94_004172; cytochrome bd ubiquinol oxidase subunit II: WCP94_004173.
  meso-2,6-Diaminoheptanedioate <=> UDP-N-acetylmuramoyl-L-alanyl-gamma-D-glutamyl-meso-2,6-diaminopimelate. ATP + UDP-N-acetylmuramoyl-L-alanyl-D-glutamate + meso-2,6-Diaminoheptanedioate <=> ADP + Orthophosphate + UDP-N-acetylmuramoyl-L-alanyl-gamma-D-glutamyl-meso-2,6-diaminopimelate (R02788, EC 6.3.2.13). Catalysed by UDP-N-acetylmuramoyl-L-alanyl-D-glutamate--2,6-diaminopimelate ligase: WCP94_002595.
  UDP-glucose <=> D-Glucose 1-phosphate. UDP-glucose + H2O <=> UMP + D-Glucose 1-phosphate (R00287, EC 3.6.1.9). Catalysed by nucleoside triphosphate diphosphatase: WCP94_001419.
  5-Dehydro-4-deoxy-D-glucarate <=> 2-Hydroxy-3-oxopropanoate. 5-Dehydro-4-deoxy-D-glucarate <=> Pyruvate + 2-Hydroxy-3-oxopropanoate (R02754, EC 4.1.2.20). Catalysed by 2-dehydro-3-deoxyglucarate aldolase: WCP94_001501.
  Cobamide coenzyme <=> Adenosyl cobinamide phosphate. Cobamide coenzyme + H2O <=> Adenosyl cobinamide phosphate + alpha-Ribazole (R12857). Catalysed by adenosylcobalamin phosphodiesterase: WCP94_000443.
  Nicotinate D-ribonucleotide <=> Deamino-NAD+. Deamino-NAD+ + H2O <=> AMP + Nicotinate D-ribonucleotide (R03004, EC 3.6.1.9). Catalysed by nucleoside triphosphate diphosphatase: WCP94_001419.
  Pyridoxamine phosphate <=> Pyridoxamine. ATP + Pyridoxamine <=> ADP + Pyridoxamine phosphate (R02493, EC 2.7.1.35). Catalysed by pyridoxine kinase: WCP94_000638.
  dTTP <=> dTMP. dTTP + H2O <=> dTMP + Diphosphate (R11323, EC 3.6.1.9). Catalysed by nucleoside triphosphate diphosphatase: WCP94_001419.
  Allantoate <=> (S)-Ureidoglycine. Allantoate + Orthophosphate <=> (S)-Ureidoglycine + Carbamoyl phosphate (R12703, EC 2.1.3.16). Catalysed by ureidoglycine carbamoyltransferase: WCP94_003031.
  (2R)-3-Sulfolactate <=> 3-Sulfopyruvate. (2R)-3-Sulfolactate + NADP+ <=> 3-Sulfopyruvate + NADPH + H+ (R07137, EC 1.1.1.338). Catalysed by (2R)-3-sulfolactate dehydrogenase (NADP+): WCP94_000768.
  Propanoate <=> Propanoyl-CoA. ATP + Propanoate + CoA <=> ADP + Orthophosphate + Propanoyl-CoA (R00920, EC 6.2.1.13). Catalysed by acetate---CoA ligase (ADP-forming): WCP94_004022.
  Propanoate <=> Propanoyl phosphate. ATP + Propanoate <=> ADP + Propanoyl phosphate (R01353, EC 2.7.2.1). Catalysed by acetate kinase: WCP94_003572.
  Putrescine <=> N-Acetylputrescine. Acetyl-CoA + Putrescine <=> CoA + N-Acetylputrescine (R01154, EC 2.3.1.57). Catalysed by diamine N-acetyltransferase: WCP94_004374.
  3,4-Dihydroxymandelaldehyde <=> 3,4-Dihydroxyphenylethyleneglycol. 3,4-Dihydroxyphenylethyleneglycol + NAD+ <=> 3,4-Dihydroxymandelaldehyde + NADH + H+ (R04880, EC 1.1.1.1). Catalysed by alcohol dehydrogenase: WCP94_000842, WCP94_003264.
  3'-Phosphoadenylyl sulfate <=> Adenylyl sulfate. 3'-Phosphoadenylyl sulfate + H2O <=> Adenylyl sulfate + Orthophosphate (R00508, EC 3.1.3.7). Catalysed by bifunctional oligoribonuclease and PAP phosphatase NrnA: WCP94_002123.
  sn-Glycerol 3-phosphate <=> 1-Acyl-sn-glycerol 3-phosphate. Acyl phosphate + sn-Glycerol 3-phosphate <=> 1-Acyl-sn-glycerol 3-phosphate + Orthophosphate (R12241, EC 2.3.1.275). Catalysed by acyl phosphate:glycerol-3-phosphate acyltransferase: WCP94_002368.
  Ethanolamine <=> Acetaldehyde. Ethanolamine <=> Acetaldehyde + Ammonia (R00749, EC 4.3.1.7). Catalysed by ethanolamine ammonia-lyase large subunit: WCP94_003787, WCP94_004158; ethanolamine utilization protein EutA: WCP94_004153.
  D-Glucose 6-phosphate <=> D-Fructose 6-phosphate (R00771, EC 5.3.1.9). Catalysed by glucose-6-phosphate isomerase: WCP94_001535.
  L-Fucono-1,5-lactone <=> L-Fuconate. L-Fucono-1,5-lactone + H2O <=> L-Fuconate (R10689, EC 3.1.1.120). Catalysed by L-fucono-1,5-lactonase: WCP94_004479.
  L-Asparagine <=> L-Aspartate. L-Asparagine + H2O <=> L-Aspartate + Ammonia (R00485, EC 3.5.1.1). Catalysed by L-asparaginase: WCP94_001113; L-asparaginase / beta-aspartyl-peptidase: WCP94_000668.
  ITP <=> IMP. ITP + H2O <=> IMP + Diphosphate (R00720, EC 3.6.1.66, 3.6.1.8). Catalysed by nucleoside triphosphate diphosphatase: WCP94_001419.
  Ethanol <=> Acetaldehyde. Ethanol + NAD+ <=> Acetaldehyde + NADH + H+ (R00754, EC 1.1.1.1). Catalysed by alcohol dehydrogenase: WCP94_000842, WCP94_003264.
  Nicotinamide D-ribonucleotide <=> NAD+. NAD+ + H2O <=> AMP + Nicotinamide D-ribonucleotide (R00103, EC 3.6.1.9). Catalysed by nucleoside triphosphate diphosphatase: WCP94_001419.
  beta-D-Fructose 6-phosphate <=> alpha-D-Glucose 6-phosphate. alpha-D-Glucose 6-phosphate <=> beta-D-Fructose 6-phosphate (R02740, EC 5.3.1.9). Catalysed by glucose-6-phosphate isomerase: WCP94_001535.
  3-Oxoacyl-[acyl-carrier protein] <=> (3R)-3-Hydroxyacyl-[acyl-carrier protein]. (3R)-3-Hydroxyacyl-[acyl-carrier protein] + NADP+ <=> 3-Oxoacyl-[acyl-carrier protein] + NADPH + H+ (R02767, EC 1.1.1.100). Catalysed by 3-oxoacyl-[acyl-carrier protein] reductase: WCP94_004456.
  Carbamate <=> Carbamoyl phosphate. ATP + Carbamate <=> ADP + Carbamoyl phosphate (R01395, EC 6.3.5.5). Catalysed by carbamoyl-phosphate synthase large subunit: WCP94_004359.
  Hydrogen selenide <=> Selenophosphoric acid. ATP + Hydrogen selenide + H2O <=> AMP + Selenophosphoric acid + Orthophosphate (R03595, EC 2.7.9.3). Catalysed by selenide, water dikinase: WCP94_001833.
  Glutaminyl-tRNA <=> L-Glutamine. ATP + L-Glutamine + tRNA(Gln) <=> AMP + Diphosphate + Glutaminyl-tRNA (R03652, EC 6.1.1.18). Catalysed by glutaminyl-tRNA synthetase: WCP94_002840.
  Glutaminyl-tRNA <=> L-Glutamyl-tRNA(Gln). Glutaminyl-tRNA + L-Glutamate + Orthophosphate + ADP <=> L-Glutamyl-tRNA(Gln) + L-Glutamine + ATP + H2O (R03905, EC 6.3.5.7). Catalysed by aspartyl-tRNA(Asn)/glutamyl-tRNA(Gln) amidotransferase subunit A: WCP94_001638; aspartyl-tRNA(Asn)/glutamyl-tRNA(Gln) amidotransferase subunit B: WCP94_000865.
  trans-3-Chloroallyl aldehyde <=> trans-3-Chloro-2-propene-1-ol. trans-3-Chloro-2-propene-1-ol + NAD+ <=> trans-3-Chloroallyl aldehyde + NADH + H+ (R05233, EC 1.1.1.1). Catalysed by alcohol dehydrogenase: WCP94_000842, WCP94_003264.
  cis-3-Chloroallyl aldehyde <=> cis-3-Chloro-2-propene-1-ol. cis-3-Chloro-2-propene-1-ol + NAD+ <=> cis-3-Chloroallyl aldehyde + NADH + H+ (R05234, EC 1.1.1.1). Catalysed by alcohol dehydrogenase: WCP94_000842, WCP94_003264.
  (S)-2-Aminobutanoate <=> 2-Oxobutanoate. (S)-2-Aminobutanoate + 2-Oxoglutarate <=> 2-Oxobutanoate + L-Glutamate (R10991, EC 2.6.1.42). Catalysed by branched-chain amino acid aminotransferase: WCP94_001281, WCP94_001807.
  H. pylori KDO2-lipid IVA <=> Stearoyl-KDO2-lipid IVA. Octadecanoyl-[acyl-carrier protein] + H. pylori KDO2-lipid IVA <=> Stearoyl-KDO2-lipid IVA + Acyl-carrier protein (R12193, EC 2.3.1.-). Catalysed by Kdo2-lipid IVA lauroyltransferase/acyltransferase: WCP94_001663.
  Acyl-[acyl-carrier protein] <=> Acyl phosphate. Acyl-[acyl-carrier protein] + Orthophosphate <=> Acyl phosphate + Acyl-carrier protein (R12240, EC 2.3.1.274). Catalysed by phosphate acyltransferase: WCP94_002507.
  Acyl-[acyl-carrier protein] + Malonyl-[acyl-carrier protein] <=> 3-Oxoacyl-[acyl-carrier protein] + CO2 + Acyl-carrier protein (R02768, EC 2.3.1.179). Catalysed by 3-oxoacyl-[acyl-carrier-protein] synthase II: WCP94_002503.

[Other genes on the map]
  WCP94_001776: Glycosyl transferase, group 1 family protein [K02844; EC 2.4.1.-]
  WCP94_004004: Monofunctional biosynthetic peptidoglycan transglycosylase [K03814; EC 2.4.99.28]
  WCP94_001641: D-alanyl-D-alanine carboxypeptidase [K07258; EC 3.4.16.4]

This pathway is Metabolic pathways - Bilophila wadsworthia.
KEGG pathway bws01100
Class: Pathway map

[Modules complete in this genome]
  Lysine biosynthesis, DAP dehydrogenase pathway, aspartate => lysine (M00526)
  Lysine biosynthesis, DAP aminotransferase pathway, aspartate => lysine (M00527)
  Valine/isoleucine biosynthesis, pyruvate => valine / 2-oxobutanoate => isoleucine (M00019)
  beta-Oxidation, acyl-CoA synthesis (M00086)
  CMP-KDO biosynthesis, ribulose-5P => CMP-KDO (M00063)
  ADP-LDmanHep biosynthesis, sedoheptulose-7P => ADP-LDmanHep (M00064)
  Citrate cycle, first carbon oxidation, oxaloacetate => 2-oxoglutarate (M00010)
  PRPP biosynthesis, ribose-5P => PRPP (M00005)
  Glycolysis (Embden-Meyerhof pathway), glucose => pyruvate (M00001)
  C5 isoprenoid biosynthesis, non-mevalonate pathway (M00096)
  UDP-Glc biosynthesis, Glc => UDP-Glc (M00549)
  Phosphate acetyltransferase-acetate kinase pathway, acetyl-CoA => acetate (M00579)
  Leucine biosynthesis, 2-oxoisovalerate => 2-oxoisocaproate (M00432)
  Fatty acid biosynthesis, elongation (M00083)
  CAM (Crassulacean acid metabolism), light (M00169)
  UDP-MurNAc biosynthesis, Fru-6P => UDP-MurNAc (M00995)
  GDP-Man biosynthesis, Fru-6P => GDP-Man (M01000)
  GDP-6-deoxy-Tal biosynthesis, GDP-Man => GDP-6-deoxy-Tal (M01019)
